Pathway: Cobalamin transport and metabolism - Flavobacteriaceae bacterium 3519-10
KEGG pathway fba04980
Organism: Flavobacteriaceae bacterium 3519-10 (Prokaryotes > Bacteria > Bacteroidota > unclassified Flavobacteriaceae)
Genes are placed on KEGG's reference pathway by orthology. The organism may not use every step.
Class: Organismal Systems > Digestive system

[Interactions and regulation (reference wiring, genes placed by orthology)]
* FIC_02267 [MMAB] activates Cob(II)alamin by binding.
* Cobamide coenzyme activates FIC_00055 [MUT]/FIC_00955 [MUT].
* Cobamide coenzyme binds FIC_00117 [MMAA].
* FIC_00117 [MMAA] binds FIC_00055 [MUT]/FIC_00955 [MUT].

[Genes]
* FIC_02267: Cob(I)alamin adenosyltransferase PduO [K00798; EC 2.5.1.17]
* FIC_00117: LAO/AO transport system ATPase [K07588; EC 3.6.5.-]
* FIC_00055: Methylmalonyl-CoA mutase [K01847; EC 5.4.99.2]
* FIC_00955: putative methylmalonyl-CoA mutase small subunit [K01847; EC 5.4.99.2]
* FIC_02051: 5-methyltetrahydrofolate--homocysteine methyltransferase [K00548; EC 2.1.1.13]
* FIC_02052: 5-methyltetrahydrofolate--homocysteine methyltransferase [K00548; EC 2.1.1.13]
